Genome-scale model of Yarrowia lipolytica W29 (yhong075-sketch/iyali26_gem): Sphingolipid metabolism
Organism: Yarrowia lipolytica
105 reactions and 16 genes.

1. IPS phospholipase C
   H2O + mannosylinositol phosphorylceramide A (C24) => ceramide-1-(C24) + mannose-1D-myo-inositol 1-phosphate  (endoplasmic reticulum)
   Genes: YALI1_D23128g

2. ceramide-1 hydroxylase (24C)
   H+_p+1 + NADPH + ceramide-1-(C24) + oxygen => NADP(+)_C21H28N7O17P3 + ceramide-2-(C24) + H2O  (endoplasmic reticulum)
   Genes: YALI1_E20626g
   MetaNetX MNXR126673

3. ceramide-3 synthase (24C), EC 1.-.-.-
   H+_p+1 + NADPH + oxygen + ceramide-2-(C24) => NADP(+)_C21H28N7O17P3 + H2O + ceramide-3-(C24)  (endoplasmic reticulum)
   Genes: YALI1_F17082g
   Rhea 33667, 33668; MetaNetX MNXR126670

4. ceramide-4 synthase (24C), EC 1.-.-.-
   H+_p+1 + NADPH + oxygen + ceramide-3-(C24) => NADP(+)_C21H28N7O17P3 + H2O + ceramide-4-(C24)  (endoplasmic reticulum)
   Genes: YALI1_F17082g

5. dihydroceramidase
   ceramide-2-(C24) + H2O => phytosphingosine + lignoceric acid  (endoplasmic reticulum)
   Genes: YALI1_D25664g

6. ceramide-2 synthase (24C)
   tetracosanoyl-CoA + phytosphingosine => coenzyme A + ceramide-2-(C24)  (endoplasmic reticulum)
   Genes: YALI1_F09542g
   MetaNetX MNXR182699

7. ceramide-2 synthase (26C), EC 2.3.1.24
   hexacosanoyl-CoA + phytosphingosine => coenzyme A + ceramide-2-(C26)  (endoplasmic reticulum)
   Genes: YALI1_F09542g
   MetaNetX MNXR126618

8. ceramide-3 synthase (26C), EC 1.-.-.-
   H+_p+1 + NADPH + oxygen + ceramide-2-(C26) => NADP(+)_C21H28N7O17P3 + H2O + ceramide-3-(C26)  (endoplasmic reticulum)
   Genes: YALI1_F17082g
   MetaNetX MNXR126669

9. ceramide-4 synthase (26C), EC 1.-.-.-
   H+_p+1 + NADPH + oxygen + ceramide-3-(C26) => NADP(+)_C21H28N7O17P3 + H2O + ceramide-4-(C26)  (endoplasmic reticulum)
   Genes: YALI1_F17082g

10. dihydroceramidase
   ceramide-2-(C26) + H2O => phytosphingosine + cerotic acid  (endoplasmic reticulum)
   Genes: YALI1_D25664g

11. phytoceramidase, EC 3.5.1.23
   phytosphingosine + lignoceric acid => ceramide-2-(C24) + H2O  (endoplasmic reticulum)
   Genes: YALI1_D25664g
   MetaNetX MNXR175353

12. phytoceramidase, EC 3.5.1.23
   phytosphingosine + cerotic acid => ceramide-2-(C26) + H2O  (endoplasmic reticulum)
   Genes: YALI1_D25664g
   MetaNetX MNXR175353

13. sphingolipid long chain base kinase (phytosphingosine), EC 2.7.1.91
   phytosphingosine + ATP => phytosphingosine 1-phosphate + ADP  (endoplasmic reticulum)
   Genes: YALI1_B14826g
   MetaNetX MNXR146437

14. Phytosphingosine phosphate lyase, EC 4.1.2.27
   phytosphingosine 1-phosphate => 2-hydroxyhexadecanal + O-phosphoethanolamine + H+_p+1  (endoplasmic reticulum)
   Genes: COBRAProtein583
   Rhea 55208, 55209; MetaNetX MNXR146152

15. 3-dehydrosphinganine reductase, EC 1.1.1.102
   3-ketosphinganine + H+_p+1 + NADPH => NADP(+)_C21H28N7O17P3 + sphinganine  (endoplasmic reticulum)
   Genes: COBRAProtein42
   Rhea 22640, 22641; KEGG R02978; MetaNetX MNXR94866

16. ceramide-1 synthase (24C)
   sphinganine + tetracosanoyl-CoA => coenzyme A + ceramide-1-(C24) + H+_p+1  (endoplasmic reticulum)
   Genes: YALI1_F09542g
   MetaNetX MNXR179209

17. ceramide-1 hydroxylase (24C), EC 1.-.-.-
   H+_p+1 + NADPH + ceramide-1-(C24) + oxygen => NADP(+)_C21H28N7O17P3 + H2O + ceramide-2'-(C24)  (endoplasmic reticulum)
   Genes: YALI1_F17082g
   MetaNetX MNXR126673

18. ceramide-1 hydroxylase (26C)
   H+_p+1 + NADPH + oxygen + ceramide-1-(C26) => NADP(+)_C21H28N7O17P3 + H2O + ceramide-2-(C26)  (endoplasmic reticulum)
   Genes: YALI1_E20626g
   MetaNetX MNXR126661

19. ceramide-1 hydroxylase (26C), EC 1.-.-.-
   H+_p+1 + NADPH + oxygen + ceramide-1-(C26) => NADP(+)_C21H28N7O17P3 + H2O + ceramide-2'-(C26)  (endoplasmic reticulum)
   Genes: YALI1_F17082g
   MetaNetX MNXR126661

20. dihydroceramidase
   sphinganine + lignoceric acid <=> ceramide-1-(C24) + H2O + H+_p+1  (endoplasmic reticulum)
   Genes: YALI1_D25664g

21. dihydroceramidase
   sphinganine + cerotic acid <=> ceramide-1-(C26) + H2O + H+_p+1  (endoplasmic reticulum)
   Genes: YALI1_D25664g

22. serine palmitotransferase, EC 2.3.1.50
   palmitoyl-CoA + L-serine + H+_p+1 => 3-ketosphinganine + coenzyme A + carbon dioxide  (endoplasmic reticulum)
   Genes: YALI1_C04265g and YALI1_F20637g

23. sphingoid base-phosphate phosphatase (sphinganine 1-phosphatase), EC 3.1.3.4, 3.1.3.-
   H2O + sphinganine 1-phosphate + H+_p+1 => sphinganine + phosphate  (endoplasmic reticulum)
   Genes: YALI1_E25290g or YALI1_C15776g
   Rhea 27514, 27515; KEGG R06520; MetaNetX MNXR188830

24. ceramide-1 synthase (26C), EC 2.3.1.24
   sphinganine + hexacosanoyl-CoA => coenzyme A + ceramide-1-(C26) + H+_p+1  (endoplasmic reticulum)
   Genes: YALI1_F09542g
   MetaNetX MNXR126619

25. dihydroceramide, NADPH: oxygen oxidoreductase
   H+_p+1 + NADPH + oxygen + Dihydroceramide => NADP(+)_C21H28N7O17P3 + H2O + Phytoceramide  (endoplasmic reticulum)
   Genes: YALI1_E20626g
   MetaNetX MNXR126651

26. phytosphingosine synthesis, EC 2.7.1.17, 1.14.13.169
   NADPH + sphinganine + oxygen => NADP(+)_C21H28N7O17P3 + H2O + phytosphingosine  (endoplasmic reticulum)
   Genes: YALI1_E20626g
   MetaNetX MNXR188708

27. sphingolipid long chain base kinase (sphinganine), EC 2.7.1.91
   sphinganine + ATP => sphinganine 1-phosphate + ADP + H+_p+1  (endoplasmic reticulum)
   Genes: YALI1_B14826g
   Rhea 15465, 15466; KEGG R02976; MetaNetX MNXR188848

28. sphinganine phosphate lyase, EC 4.1.2.27
   sphinganine 1-phosphate => O-phosphoethanolamine + hexadecanal + H+_p+1  (endoplasmic reticulum)
   Genes: COBRAProtein583
   MetaNetX MNXR162755

29. acyl-CoA:sphingosine N-acyltransferase, EC 2.3.1.24, 2.3.1.297, 2.3.1.291, 2.3.1.298
   ceramide-1-(C24) + Acyl-coA => coenzyme A + Dihydroceramide  (endoplasmic reticulum)
   Genes: YALI1_F09542g or YALI1_D05038g
   KEGG R01496; MetaNetX MNXR147349

30. sphingoid base-phosphate phosphatase (phytosphingosine 1-phosphate), EC 3.1.3.4, 3.1.3.-
   H2O + phytosphingosine 1-phosphate => phytosphingosine + phosphate  (endoplasmic reticulum)
   Genes: YALI1_E25290g
   MetaNetX MNXR146379

31. IPS phospholipase C
   H2O + mannosylinositol phosphorylceramide A (C26) => ceramide-1-(C26) + mannose-1D-myo-inositol 1-phosphate  (endoplasmic reticulum)
   Genes: YALI1_D23128g

32. IPS phospholipase C
   H2O + mannosylinositol phosphorylceramide B' (C24) => ceramide-2'-(C24) + mannose-1D-myo-inositol 1-phosphate  (endoplasmic reticulum)
   Genes: YALI1_D23128g

33. IPS phospholipase C
   H2O + mannosylinositol phosphorylceramide B' (C26) => ceramide-2'-(C26) + mannose-1D-myo-inositol 1-phosphate  (endoplasmic reticulum)
   Genes: YALI1_D23128g

34. IPS phospholipase C
   H2O + mannosylinositol phosphorylceramide B (C24) => ceramide-2-(C24) + mannose-1D-myo-inositol 1-phosphate  (endoplasmic reticulum)
   Genes: YALI1_D23128g

35. IPS phospholipase C
   H2O + mannosylinositol phosphorylceramide B (C26) => ceramide-2-(C26) + mannose-1D-myo-inositol 1-phosphate  (endoplasmic reticulum)
   Genes: YALI1_D23128g

36. IPS phospholipase C
   H2O + mannosylinositol phosphorylceramide C (C24) => ceramide-3-(C24) + mannose-1D-myo-inositol 1-phosphate  (endoplasmic reticulum)
   Genes: YALI1_D23128g

37. IPS phospholipase C
   H2O + mannosylinositol phosphorylceramide C (C26) => ceramide-3-(C26) + mannose-1D-myo-inositol 1-phosphate  (endoplasmic reticulum)
   Genes: YALI1_D23128g

38. IPS phospholipase C
   H2O + mannosylinositol phosphorylceramide D (C24) => ceramide-4-(C24) + mannose-1D-myo-inositol 1-phosphate  (endoplasmic reticulum)
   Genes: YALI1_D23128g

39. IPS phospholipase C
   H2O + mannosylinositol phosphorylceramide D (C26) => ceramide-4-(C26) + mannose-1D-myo-inositol 1-phosphate  (endoplasmic reticulum)
   Genes: YALI1_D23128g

40. IPS phospholipase C
   H2O + inositol phosphomannosylinositol phosphoceramide A (C24) => ceramide-1-(C24) + mannose-(1D-myo-inositol 1-phosphate)2  (endoplasmic reticulum)
   Genes: YALI1_D23128g

41. IPS phospholipase C
   H2O + inositol phosphomannosylinositol phosphoceramide A (C26) => ceramide-1-(C26) + mannose-(1D-myo-inositol 1-phosphate)2  (endoplasmic reticulum)
   Genes: YALI1_D23128g

42. IPS phospholipase C
   H2O + inositol phosphomannosylinositol phosphoceramide B' (C24) => ceramide-2'-(C24) + mannose-(1D-myo-inositol 1-phosphate)2  (endoplasmic reticulum)
   Genes: YALI1_D23128g

43. IPS phospholipase C
   H2O + inositol phosphomannosylinositol phosphoceramide B' (C26) => ceramide-2'-(C26) + mannose-(1D-myo-inositol 1-phosphate)2  (endoplasmic reticulum)
   Genes: YALI1_D23128g

44. IPS phospholipase C
   H2O + inositol phosphomannosylinositol phosphoceramide B (C24) => ceramide-2-(C24) + mannose-(1D-myo-inositol 1-phosphate)2  (endoplasmic reticulum)
   Genes: YALI1_D23128g

45. IPS phospholipase C
   H2O + inositol phosphomannosylinositol phosphoceramide B (C26) => ceramide-2-(C26) + mannose-(1D-myo-inositol 1-phosphate)2  (endoplasmic reticulum)
   Genes: YALI1_D23128g

46. IPS phospholipase C
   H2O + inositol phosphomannosylinositol phosphoceramide C (C24) => ceramide-3-(C24) + mannose-(1D-myo-inositol 1-phosphate)2  (endoplasmic reticulum)
   Genes: YALI1_D23128g

47. IPS phospholipase C
   H2O + inositol phosphomannosylinositol phosphoceramide C (C26) => ceramide-3-(C26) + mannose-(1D-myo-inositol 1-phosphate)2  (endoplasmic reticulum)
   Genes: YALI1_D23128g

48. IPS phospholipase C
   H2O + inositol phosphomannosylinositol phosphoceramide D (C24) => ceramide-4-(C24) + mannose-(1D-myo-inositol 1-phosphate)2  (endoplasmic reticulum)
   Genes: YALI1_D23128g

49. IPS phospholipase C
   H2O + inositol phosphomannosylinositol phosphoceramide D (C26) => ceramide-4-(C26) + mannose-(1D-myo-inositol 1-phosphate)2  (endoplasmic reticulum)
   Genes: YALI1_D23128g

50. IPS phospholipase C
   H2O + inositol-P-ceramide A (C24) => 1D-myo-inositol 3-phosphate + ceramide-1-(C24)  (mitochondria)
   Genes: YALI1_D23128g

51. IPS phospholipase C
   H2O + inositol-P-ceramide A (C26) => 1D-myo-inositol 3-phosphate + ceramide-1-(C26)  (mitochondria)
   Genes: YALI1_D23128g

52. IPS phospholipase C
   H2O + inositol-P-ceramide B' (C24) => 1D-myo-inositol 3-phosphate + ceramide-2'-(C24)  (mitochondria)
   Genes: YALI1_D23128g

53. IPS phospholipase C
   H2O + inositol-P-ceramide B' (C26) => 1D-myo-inositol 3-phosphate + ceramide-2'-(C26)  (mitochondria)
   Genes: YALI1_D23128g

54. IPS phospholipase C
   H2O + inositol-P-ceramide B (C24) => 1D-myo-inositol 3-phosphate + ceramide-2-(C24)  (mitochondria)
   Genes: YALI1_D23128g

55. IPS phospholipase C
   H2O + inositol-P-ceramide B (C26) => 1D-myo-inositol 3-phosphate + ceramide-2-(C26)  (mitochondria)
   Genes: YALI1_D23128g

56. IPS phospholipase C
   H2O + inositol-P-ceramide C (C24) => 1D-myo-inositol 3-phosphate + ceramide-3-(C24)  (mitochondria)
   Genes: YALI1_D23128g

57. IPS phospholipase C
   H2O + inositol-P-ceramide C (C26) => 1D-myo-inositol 3-phosphate + ceramide-3-(C26)  (mitochondria)
   Genes: YALI1_D23128g

58. IPS phospholipase C
   H2O + inositol-P-ceramide D (C24) => 1D-myo-inositol 3-phosphate + ceramide-4-(C24)  (mitochondria)
   Genes: YALI1_D23128g

59. IPS phospholipase C
   H2O + inositol-P-ceramide D (C26) => 1D-myo-inositol 3-phosphate + ceramide-4-(C26)  (mitochondria)
   Genes: YALI1_D23128g

60. IPS phospholipase C
   H2O + mannosylinositol phosphorylceramide A (C24) => ceramide-1-(C24) + mannose-1D-myo-inositol 1-phosphate  (mitochondria)
   Genes: YALI1_D23128g

61. IPS phospholipase C
   H2O + mannosylinositol phosphorylceramide A (C26) => ceramide-1-(C26) + mannose-1D-myo-inositol 1-phosphate  (mitochondria)
   Genes: YALI1_D23128g

62. IPS phospholipase C
   H2O + mannosylinositol phosphorylceramide B' (C24) => ceramide-2'-(C24) + mannose-1D-myo-inositol 1-phosphate  (mitochondria)
   Genes: YALI1_D23128g

63. IPS phospholipase C
   H2O + mannosylinositol phosphorylceramide B' (C26) => ceramide-2'-(C26) + mannose-1D-myo-inositol 1-phosphate  (mitochondria)
   Genes: YALI1_D23128g

64. IPS phospholipase C
   H2O + mannosylinositol phosphorylceramide B (C24) => ceramide-2-(C24) + mannose-1D-myo-inositol 1-phosphate  (mitochondria)
   Genes: YALI1_D23128g

65. IPS phospholipase C
   H2O + mannosylinositol phosphorylceramide B (C26) => ceramide-2-(C26) + mannose-1D-myo-inositol 1-phosphate  (mitochondria)
   Genes: YALI1_D23128g

66. IPS phospholipase C
   H2O + mannosylinositol phosphorylceramide C (C24) => ceramide-3-(C24) + mannose-1D-myo-inositol 1-phosphate  (mitochondria)
   Genes: YALI1_D23128g

67. IPS phospholipase C
   H2O + mannosylinositol phosphorylceramide C (C26) => ceramide-3-(C26) + mannose-1D-myo-inositol 1-phosphate  (mitochondria)
   Genes: YALI1_D23128g

68. IPS phospholipase C
   H2O + mannosylinositol phosphorylceramide D (C24) => ceramide-4-(C24) + mannose-1D-myo-inositol 1-phosphate  (mitochondria)
   Genes: YALI1_D23128g

69. IPS phospholipase C
   H2O + mannosylinositol phosphorylceramide D (C26) => ceramide-4-(C26) + mannose-1D-myo-inositol 1-phosphate  (mitochondria)
   Genes: YALI1_D23128g

70. IPS phospholipase C
   H2O + inositol phosphomannosylinositol phosphoceramide A (C24) => ceramide-1-(C24) + mannose-(1D-myo-inositol 1-phosphate)2  (mitochondria)
   Genes: YALI1_D23128g

71. IPS phospholipase C
   H2O + inositol phosphomannosylinositol phosphoceramide A (C26) => ceramide-1-(C26) + mannose-(1D-myo-inositol 1-phosphate)2  (mitochondria)
   Genes: YALI1_D23128g

72. IPS phospholipase C
   H2O + inositol phosphomannosylinositol phosphoceramide B' (C24) => ceramide-2'-(C24) + mannose-(1D-myo-inositol 1-phosphate)2  (mitochondria)
   Genes: YALI1_D23128g

73. IPS phospholipase C
   H2O + inositol phosphomannosylinositol phosphoceramide B' (C26) => ceramide-2'-(C26) + mannose-(1D-myo-inositol 1-phosphate)2  (mitochondria)
   Genes: YALI1_D23128g

74. IPS phospholipase C
   H2O + inositol phosphomannosylinositol phosphoceramide B (C24) => ceramide-2-(C24) + mannose-(1D-myo-inositol 1-phosphate)2  (mitochondria)
   Genes: YALI1_D23128g

75. IPS phospholipase C
   H2O + inositol phosphomannosylinositol phosphoceramide B (C26) => ceramide-2-(C26) + mannose-(1D-myo-inositol 1-phosphate)2  (mitochondria)
   Genes: YALI1_D23128g

76. IPS phospholipase C
   H2O + inositol phosphomannosylinositol phosphoceramide C (C24) => ceramide-3-(C24) + mannose-(1D-myo-inositol 1-phosphate)2  (mitochondria)
   Genes: YALI1_D23128g

77. IPS phospholipase C
   H2O + inositol phosphomannosylinositol phosphoceramide C (C26) => ceramide-3-(C26) + mannose-(1D-myo-inositol 1-phosphate)2  (mitochondria)
   Genes: YALI1_D23128g

78. IPS phospholipase C
   H2O + inositol phosphomannosylinositol phosphoceramide D (C24) => ceramide-4-(C24) + mannose-(1D-myo-inositol 1-phosphate)2  (mitochondria)
   Genes: YALI1_D23128g

79. IPS phospholipase C
   H2O + inositol phosphomannosylinositol phosphoceramide D (C26) => ceramide-4-(C26) + mannose-(1D-myo-inositol 1-phosphate)2  (mitochondria)
   Genes: YALI1_D23128g

80. IPS phospholipase C
   H2O + inositol-P-ceramide A (C24) => ceramide-1-(C24) + 1D-myo-inositol 1-phosphate + 2 H+_p+1  (endoplasmic reticulum)
   Genes: YALI1_D23128g
   MetaNetX MNXR144838

81. IPS phospholipase C
   H2O + inositol-P-ceramide A (C26) => ceramide-1-(C26) + 1D-myo-inositol 1-phosphate + 2 H+_p+1  (endoplasmic reticulum)
   Genes: YALI1_D23128g
   MetaNetX MNXR144839

82. IPS phospholipase C
   H2O + inositol-P-ceramide B' (C24) => ceramide-2'-(C24) + 1D-myo-inositol 1-phosphate + 2 H+_p+1  (endoplasmic reticulum)
   Genes: YALI1_D23128g

83. IPS phospholipase C
   H2O + inositol-P-ceramide B' (C26) => ceramide-2'-(C26) + 1D-myo-inositol 1-phosphate + 2 H+_p+1  (endoplasmic reticulum)
   Genes: YALI1_D23128g

84. IPS phospholipase C
   H2O + inositol-P-ceramide B (C24) => ceramide-2-(C24) + 1D-myo-inositol 1-phosphate + 2 H+_p+1  (endoplasmic reticulum)
   Genes: YALI1_D23128g
   MetaNetX MNXR144840

85. IPS phospholipase C
   H2O + inositol-P-ceramide B (C26) => ceramide-2-(C26) + 1D-myo-inositol 1-phosphate + 2 H+_p+1  (endoplasmic reticulum)
   Genes: YALI1_D23128g
   MetaNetX MNXR144841

86. IPS phospholipase C
   H2O + inositol-P-ceramide C (C24) => ceramide-3-(C24) + 1D-myo-inositol 1-phosphate + 2 H+_p+1  (endoplasmic reticulum)
   Genes: YALI1_D23128g
   MetaNetX MNXR144842

87. IPS phospholipase C
   H2O + inositol-P-ceramide C (C26) => ceramide-3-(C26) + 1D-myo-inositol 1-phosphate + 2 H+_p+1  (endoplasmic reticulum)
   Genes: YALI1_D23128g
   MetaNetX MNXR144843

88. IPS phospholipase C
   H2O + inositol-P-ceramide D (C24) => ceramide-4-(C24) + 1D-myo-inositol 1-phosphate + 2 H+_p+1  (endoplasmic reticulum)
   Genes: YALI1_D23128g

89. IPS phospholipase C
   H2O + inositol-P-ceramide D (C26) => ceramide-4-(C26) + 1D-myo-inositol 1-phosphate + 2 H+_p+1  (endoplasmic reticulum)
   Genes: YALI1_D23128g

90. Ceramide-1 synthase (26C)
   hexacosanoyl-CoA + Sphinganine => H+_p+1 + coenzyme A + Ceramide-1 (Sphinganine:n-C26:0)  (cytoplasm)
   Genes: YALI1_F09542g or YALI1_D05038g
   MetaNetX MNXR126619

91. Inositol phosphorylceramide synthase (ceramide-1, 26C), yeast-specific, EC 1.14.19.17
   0.01 1-phosphatidyl-1D-myo-inositol + Ceramide-1 (Sphinganine:n-C26:0) => 0.01 1,2-Diacyl-sn-glycerol + 0.01 Inositol phosphorylceramide, ceramide-1 (26C), yeast-specific  (cytoplasm)
   Genes: YALI1_D08000g
   MetaNetX MNXR144672

92. mannose-inositol phosphorylceramide synthase (ceramide-1, 26C), yeast-specific
   GDP-alpha-D-mannose + 0.01 Inositol phosphorylceramide, ceramide-1 (26C), yeast-specific => H+_p+1 + GDP + 0.01 mannosylinositol phosphorylceramide A (C26)  (cytoplasm)
   Genes: YALI1_F10633g and YALI1_F21567g
   MetaNetX MNXR144660

93. Ceramide-1 synthase (24C)
   tetracosanoyl-CoA + Sphinganine => H+_p+1 + coenzyme A + Ceramide-1 (Sphinganine:n-C24:0)  (cytoplasm)
   Genes: YALI1_F09542g or YALI1_D05038g
   MetaNetX MNXR179209

94. Inositol phosphorylceramide synthase (ceramide-1, 24C), yeast-specific, EC 1.14.19.17
   0.01 1-phosphatidyl-1D-myo-inositol + Ceramide-1 (Sphinganine:n-C24:0) => 0.01 1,2-Diacyl-sn-glycerol + 0.01 Inositol phosphorylceramide, ceramide-1 (24C), yeast-specific  (cytoplasm)
   Genes: YALI1_D08000g
   MetaNetX MNXR144673

95. mannose-inositiol phophorylceramide synthase (ceramide-1, 24C), yeast-specific
   GDP-alpha-D-mannose + 0.01 Inositol phosphorylceramide, ceramide-1 (24C), yeast-specific => H+_p+1 + GDP + 0.01 mannosylinositol phosphorylceramide A (C24)  (cytoplasm)
   Genes: YALI1_F10633g and YALI1_F21567g
   MetaNetX MNXR144661

96. Ceramide-2 synthase (24C)
   tetracosanoyl-CoA + Phytosphingosine => H+_p+1 + coenzyme A + Ceramide-2 (Phytosphingosine:n-C24:0)  (cytoplasm)
   Genes: YALI1_F09542g or YALI1_D05038g
   MetaNetX MNXR182699

97. Inositol phosphorylceramide synthase (ceramide-2, 24C), yeast-specific, EC 1.14.19.17
   0.01 1-phosphatidyl-1D-myo-inositol + Ceramide-2 (Phytosphingosine:n-C24:0) => 0.01 1,2-Diacyl-sn-glycerol + 0.01 Inositol phosphorylceramide, ceramide-2 (24C), yeast-specific  (cytoplasm)
   Genes: YALI1_D08000g
   MetaNetX MNXR144671

98. mannose-inositol phosphorylceramide synthase (ceramide-2, 24C), yeast-specific
   GDP-alpha-D-mannose + 0.01 Inositol phosphorylceramide, ceramide-2 (24C), yeast-specific => H+_p+1 + GDP + 0.01 mannosylinositol phosphorylceramide B (C24)  (cytoplasm)
   Genes: YALI1_F10633g and YALI1_F21567g
   MetaNetX MNXR144659

99. Ceramide-2 synthase (26C)
   hexacosanoyl-CoA + Phytosphingosine => H+_p+1 + coenzyme A + Ceramide-2 (Phytosphingosine:n-C26:0)  (cytoplasm)
   Genes: YALI1_F09542g or YALI1_D05038g
   MetaNetX MNXR126618

100. Inositol phosphoryceramide synthase (ceramide-2, 26C), yeast-specific, EC 1.14.19.17
   0.01 1-phosphatidyl-1D-myo-inositol + Ceramide-2 (Phytosphingosine:n-C26:0) => 0.01 1,2-Diacyl-sn-glycerol + 0.01 Inositol phosphorylceramide, ceramide-2 (26C), yeast-specific  (cytoplasm)
   Genes: YALI1_D08000g
   MetaNetX MNXR144670

101. mannose-inositol phosphorylceramide synthase (ceramide-2, 26C), yeast-specific
   GDP-alpha-D-mannose + 0.01 Inositol phosphorylceramide, ceramide-2 (26C), yeast-specific => H+_p+1 + GDP + 0.01 mannosylinositol phosphorylceramide B (C26)  (cytoplasm)
   Genes: YALI1_F10633g and YALI1_F21567g
   MetaNetX MNXR144658

102. Inositol phosphorylceramide synthase (ceramide-3, 24C), yeast-specific, EC 1.14.19.17
   0.01 1-phosphatidyl-1D-myo-inositol + Ceramide-3 (Phytosphingosine:n-C24:0OH) => 0.01 1,2-Diacyl-sn-glycerol + 0.01 Inositol phosphorylceramide, ceramide-3 (24C), yeast-specific  (cytoplasm)
   Genes: YALI1_D08000g
   MetaNetX MNXR144669

103. mannose-inositol phosphorylceramide synthase (ceramide-3, 24C), yeast-specific
   GDP-alpha-D-mannose + 0.01 Inositol phosphorylceramide, ceramide-3 (24C), yeast-specific => H+_p+1 + GDP + 0.01 mannosylinositol phosphorylceramide C (C24)  (cytoplasm)
   Genes: YALI1_F10633g and YALI1_F21567g
   MetaNetX MNXR144657

104. Inositol phosphorylceramide synthase (ceramide-3, 26C), yeast-specific, EC 1.14.19.17
   0.01 1-phosphatidyl-1D-myo-inositol + Ceramide-3 (Phytosphingosine:n-C26:0OH) => 0.01 1,2-Diacyl-sn-glycerol + 0.01 Inositol phosphorylceramide, ceramide-3 (26C), yeast-specific  (cytoplasm)
   Genes: YALI1_D08000g
   MetaNetX MNXR144668

105. mannose-inositol phosphorylceramide synthase (ceramide-3, 26C), yeast-specific
   GDP-alpha-D-mannose + 0.01 Inositol phosphorylceramide, ceramide-3 (26C), yeast-specific => H+_p+1 + GDP + 0.01 mannosylinositol phosphorylceramide C (C26)  (cytoplasm)
   Genes: YALI1_F10633g and YALI1_F21567g
   MetaNetX MNXR144656

Genes: COBRAProtein42, YALI1_E20626g, YALI1_F17082g, YALI1_F09542g, YALI1_D25664g, YALI1_D23128g, COBRAProtein583, YALI1_C04265g, YALI1_F20637g, YALI1_E25290g, YALI1_C15776g, YALI1_B14826g, YALI1_D05038g, YALI1_D08000g, YALI1_F10633g, YALI1_F21567g